One subsystem of Lactobacillus reuteri 100-23 (Tjmoutinho/Lactobacillus), a genome-scale metabolic model of Limosilactobacillus reuteri subsp. rodentium: 14 reactions and 21 genes.
The model file names no subsystems; reactions are grouped by the subsystem or pathway that their identifiers have in BiGG, VMH, KEGG or MetaCyc, so a group may be only a fragment of its pathway.

1. ATP:D-ribose 5-phosphotransferase, EC 2.7.1.15
   ATP + D-Ribose <-> ADP + H+ + ribose-5-phosphate  (cytosol)
   Genes: 349123_._13_._peg_._1153 or 349123_._13_._peg_._466

2. ATP:D-ribose-5-phosphate diphosphotransferase, EC 2.7.6.1
   ATP + ribose-5-phosphate <-> AMP + H+ + PRPP  (cytosol)
   Genes: 349123_._13_._peg_._2119 or 349123_._13_._peg_._671

3. D-Ribose 1,5-phosphomutase, EC 5.4.2.2, 5.4.2.7
   Ribose 1-phosphate <-> ribose-5-phosphate  (cytosol)
   Genes: (349123_._13_._peg_._1564 or 349123_._13_._peg_._1988 or 349123_._13_._peg_._2048) or 349123_._13_._peg_._1943

4. ATP:2-dehydro-3-deoxy-D-gluconate 6-phosphotransferase, EC 2.7.1.178, 2.7.1.45
   ATP + 2-keto-3-deoxygluconate <-> ADP + H+ + 2-Keto-3-deoxy-6-phosphogluconate  (cytosol)
   Genes: 349123_._13_._peg_._1137 or 349123_._13_._peg_._799

5. ATP:(R)-glycerate 2-phosphotransferase, EC 2.7.1.-, 2.7.1.165, 2.7.1.31
   ATP + Glycerate <-> ADP + H+ + 2-Phospho-D-glycerate  (cytosol)
   Genes: 349123_._13_._peg_._2219

6. 2-Deoxy-D-ribose 1-phosphate 1,5-phosphomutase, EC 5.4.2.7
   deoxyribose-1-phosphate <-> deoxyribose-5-phosphate  (cytosol)
   Genes: 349123_._13_._peg_._1564 or 349123_._13_._peg_._1988 or 349123_._13_._peg_._2048

7. 2-deoxy-D-ribose-5-phosphate acetaldehyde-lyase (D-glyceraldehyde-3-phosphate-forming), EC 4.1.2.4
   deoxyribose-5-phosphate <-> Acetaldehyde + Glyceraldehyde3-phosphate  (cytosol)
   Genes: 349123_._13_._peg_._1987

8. Deoxyribokinase, EC 2.7.1.15
   ADP + H+ + deoxyribose-5-phosphate <-> ATP + Thyminose  (cytosol)
   Genes: 349123_._13_._peg_._1153 or 349123_._13_._peg_._466

9. ATP:D-Gluconate 6-phosphotransferase, EC 2.7.1.12
   ATP + GLCN <-> ADP + H+ + 6-Phospho-D-gluconate  (cytosol)
   Genes: (349123_._13_._peg_._219 or 349123_._13_._peg_._222) or (349123_._13_._peg_._219 or 349123_._13_._peg_._222)

10. 6-Phospho-D-gluconate:NADP+ 2-oxidoreductase (decarboxylating), EC 1.1.1.351, 1.1.1.44
   NADP + 6-Phospho-D-gluconate -> NADPH + CO2 + D-Ribulose5-phosphate  (cytosol)
   Genes: 349123_._13_._peg_._1677

11. D-Ribulose-5-phosphate 3-epimerase, EC 5.1.3.1
   D-Ribulose5-phosphate <-> D-Xylulose5-phosphate  (cytosol)
   Genes: 349123_._13_._peg_._958 or (349123_._13_._peg_._1274 or 349123_._13_._peg_._754)

12. D-Xylulose 5-phosphate D-glyceraldehyde-3-phosphate-lyase (adding phosphate; acetyl-phosphate-forming), EC 4.1.2.22, 4.1.2.9
   Phosphate + D-Xylulose5-phosphate -> H2O + Glyceraldehyde3-phosphate + Acetylphosphate  (cytosol)
   Genes: 349123_._13_._peg_._1653

13. beta-D-Glucose-6-phosphate:NADP+ 1-oxoreductase, EC 1.1.1.49
   NADP + beta-D-Glucose 6-phosphate <-> NADPH + H+ + 6-phospho-D-glucono-1-5-lactone  (cytosol)
   Genes: 349123_._13_._peg_._1676

14. 6-Phospho-D-glucono-1,5-lactone lactonohydrolase, EC 3.1.1.31
   H2O + 6-phospho-D-glucono-1-5-lactone -> H+ + 6-Phospho-D-gluconate  (cytosol)
   Genes: 349123_._13_._peg_._639

Genes: 349123_._13_._peg_._1153, 349123_._13_._peg_._466, 349123_._13_._peg_._1137, 349123_._13_._peg_._799, 349123_._13_._peg_._958, 349123_._13_._peg_._1274, 349123_._13_._peg_._754, 349123_._13_._peg_._2219, 349123_._13_._peg_._639, 349123_._13_._peg_._1564, 349123_._13_._peg_._1988, 349123_._13_._peg_._2048, 349123_._13_._peg_._1987, 349123_._13_._peg_._2119, 349123_._13_._peg_._671, 349123_._13_._peg_._1677, 349123_._13_._peg_._1653, 349123_._13_._peg_._219, 349123_._13_._peg_._222, 349123_._13_._peg_._1676, 349123_._13_._peg_._1943

Subsystem: Pentose phosphate pathway